Cardiolipin Biosynthesis CL(10:0/16:0/22:1(11Z)/24:1(9Z)) (PW005317)

Organism: Saccharomyces cerevisiae S288C
Source: YMDB

Proteins
Probable 1-acyl-sn-glycerol-3-phosphate acyltransferase (SLC1, YDL052C, P33333); Glycerol-3-phosphate O-acyltransferase 1 (GPT1, YBL011W, P32784); Glycerol-3-phosphate O-acyltransferase 2 (GPT2, YKR067W, P36148); Lysophospholipid acyltransferase (ALE1, YOR175C, Q08548); CDP-diacylglycerol--glycerol-3-phosphate 3-phosphatidyltransferase (PGS1, YCL004W, P25578); Phosphatidate cytidylyltransferase (CDS1, YBR029C, P38221); Cardiolipin synthase (CRD1, YDL142C, Q07560); Lipase 5 (TGL5, YOR081C, Q12043); Lipase 4 (TGL4, YKR089C, P36165); Phosphatidylglycerophosphatase GEP4, mitochondrial (GEP4, YHR100C, P38812); Taz1p (N1NWI7); Cld1p (N1P9W4); Mitochondrial distribution and morphology protein 35 (MDM35, YKL053C-A, O60200); Mitochondrial distribution and morphology protein 10 (MDM10, YAL010C, P18409); Maintenance of mitochondrial morphology protein 1 (MMM1, YLL006W, P41800); Mitochondrial distribution and morphology protein 34 (MDM34, YGL219C, P53083); Phosphatidate cytidylyltransferase, mitochondrial (TAM41, YGR046W, P53230); Protein UPS1, mitochondrial (UPS1, YLR193C, Q05776); Lysophosphatidic acid:oleoyl-CoA acyltransferase 1 (LOA1, YPR139C, Q06508); Mitochondrial distribution and morphology protein 12 (MDM12, YOL009C, Q92328)

Metabolites
Coenzyme A; Glycerol 3-phosphate; Pyrophosphate; LPA(16:0/0:0); Cytidine triphosphate; Palmityl-CoA; Dihydroxyacetone phosphate; Cytidine monophosphate; NADPH; NADP; hexadec-2-enoyl-CoA; palmitoyl-CoA; hydron; water; phosphate; PA(16:0/16:1(9Z)); CL(10:0/16:0/22:1(11Z)/24:1(9Z)); 1-MLCL(0:0/16:0/16:0/16:0); 2-MLCL(16:0/16:0/16:0/0:0); CDP-DG(10:0/16:0); CDP-DG(16:0/16:0); PA(10:0/16:0); PGP(16:0/16:0); PG(16:0/16:0); Glycerone phosphate

Reactions of these enzymes among the pathway's metabolites
1. CDP-DG(16:0/16:0) + Glycerol 3-phosphate => PGP(16:0/16:0) + hydron + Cytidine monophosphate; enzyme: CDP-diacylglycerol--glycerol-3-phosphate 3-phosphatidyltransferase (PGS1)
2. PGP(16:0/16:0) + water => phosphate + PG(16:0/16:0); enzyme: Phosphatidylglycerophosphatase GEP4, mitochondrial (GEP4)
3. PG(16:0/16:0) + CDP-DG(16:0/16:0) => Cytidine monophosphate + Hydrogen Ion + CL(10:0/16:0/22:1(11Z)/24:1(9Z)); enzyme: Cardiolipin synthase (CRD1)
4. CL(10:0/16:0/22:1(11Z)/24:1(9Z)) => 1-MLCL(0:0/16:0/16:0/16:0); enzyme: Cld1p (N1P9W4)
5. PA(10:0/16:0) + Hydrogen Ion + Cytidine triphosphate => Pyrophosphate + CDP-DG(10:0/16:0); enzyme: Phosphatidate cytidylyltransferase (CDS1), Phosphatidate cytidylyltransferase, mitochondrial (TAM41)
6. CDP-DG(10:0/16:0) + Glycerol 3-phosphate => PGP(16:0/16:0) + Hydrogen Ion + Cytidine monophosphate; enzyme: CDP-diacylglycerol--glycerol-3-phosphate 3-phosphatidyltransferase (PGS1)
7. 2-MLCL(16:0/16:0/16:0/0:0) => CL(10:0/16:0/22:1(11Z)/24:1(9Z)); enzyme: Taz1p (N1NWI7)